Pathway: Streptomycin biosynthesis - Blochmannia endosymbiont of Camponotus (Colobopsis) obliquus 757
KEGG pathway ben00521
Organism: Blochmannia endosymbiont of Camponotus (Colobopsis) obliquus 757 (Prokaryotes > Bacteria > Enterobacteria > Blochmanniella)
The steps and any description are KEGG's general ones. This genome's genes are matched to them by orthology.
Class: Metabolism > Biosynthesis of other secondary metabolites

[Reactions]
- D-Glucose 1-phosphate <=> D-Glucose 6-phosphate (R08639, EC 5.4.2.2). Catalysed by phosphoglucomutase: pgm (BOBLI757_331).
- 1D-myo-Inositol 3-phosphate => myo-Inositol. 1D-myo-Inositol 3-phosphate + H2O <=> myo-Inositol + Orthophosphate (R01187, EC 3.1.3.25). Catalysed by myo-inositol-1(or 4)-monophosphatase: suhB (BOBLI757_541).
